Citric acid cycle in Providencia alcalifaciens DSM 30120
Subsystem of AGORA2 Providencia alcalifaciens DSM 30120, a genome-scale metabolic model of Providencia alcalifaciens DSM 30120, version 2.01. It holds 24 reactions and 35 genes.
Reactions are grouped by the subsystem they have in other AGORA2 strains.

1. aconitase (half-reaction A, Citrate hydro-lyase), EC 4.2.1.3
   Citrate <=> cis-Aconitate + H2O  (cytoplasm)
   Genes: 520999.6.peg.2585 and 520999.6.peg.968
   MetaNetX MNXR443

2. aconitase (half-reaction B, Isocitrate hydro-lyase), EC 4.2.1.3
   cis-Aconitate + H2O <=> Isocitrate  (cytoplasm)
   Genes: 520999.6.peg.2585 and 520999.6.peg.968
   MetaNetX MNXR30609

3. Isocitrate Dehydrogenase (NADP), EC 1.1.1.42
   Isocitrate + NADP+ => 2-Oxoglutarate + CO2 + NADPH  (cytoplasm)
   Genes: 520999.6.1845_7.peg or 520999.6.3618_7.peg

4. 2-oxoglutarate dehydrogenase, EC 1.2.4.2
   2-Oxoglutarate + H+ + Thiamine diphosphate => 3-Carboxy-1-hydroxypropyl-ThPP + CO2  (cytoplasm)
   Genes: 520999.6.3237_12.peg or 520999.6.3238_11.peg
   MetaNetX MNXR70375

5. 3-Carboxy-1-hydroxypropyl-ThPP:lipoamide, EC 1.2.4.2
   3-Carboxy-1-hydroxypropyl-ThPP + lipoamide <=> S-Succinyldihydrolipoamide + Thiamine diphosphate  (cytoplasm)
   Genes: 520999.6.3237_12.peg or 520999.6.3238_11.peg
   MetaNetX MNXR79613

6. Isocitrate lyase, EC 4.1.3.1
   Isocitrate => glyoxylate + Succinate  (cytoplasm)
   Genes: 520999.6.1483_41.peg
   MetaNetX MNXR31733

7. succinate dehydrogenase
   FAD + Succinate => FADH2 + Fumarate  (cytoplasm)
   Genes: 520999.6.peg.1869 and 520999.6.peg.1870 and 520999.6.peg.1871 and 520999.6.peg.1872 and 520999.6.peg.3239 and 520999.6.peg.3240 and 520999.6.peg.3241 and 520999.6.peg.3242

8. fumarate reductase, EC 1.3.99.1
   Fumarate + Menaquinol 8 => Menaquinone 8 + Succinate  (cytoplasm)
   Genes: 520999.6.1869_26.peg or 520999.6.1870_24.peg or 520999.6.1872_22.peg
   MetaNetX MNXR26704

9. Malate dehydrogenase (menaquinone 8 as acceptor), EC 1.1.5.4
   L-malate + Menaquinone 8 => Menaquinol 8 + Oxaloacetate  (cytoplasm)
   Genes: 520999.6.927_40.peg
   MetaNetX MNXR26688

10. Malate Dehydrogenase, EC 1.1.1.299, 1.1.1.37
   L-malate + NAD+ <=> H+ + NADH + Oxaloacetate  (cytoplasm)
   Genes: 520999.6.946_38.peg
   Rhea 21435; KEGG R00342; MetaNetX MNXR101439

11. Oxaloacetate synthase, reversible, EC 2.3.3.1, 2.3.3.3, 4.1.3.7
   Citrate + CoA + H+ <=> Acetyl-CoA + H2O + Oxaloacetate  (cytoplasm)
   Genes: 520999.6.3243.peg
   MetaNetX MNXR1298

12. phosphoenolpyruvate carboxykinase, EC 4.1.1.49
   ATP + Oxaloacetate => ADP + CO2 + Phosphoenolpyruvate  (cytoplasm)
   Genes: 520999.6.439_20.peg

13. succinate dehydrogenase (irreversible) (menaquinone8)
   Menaquinone 8 + Succinate => Fumarate + Menaquinol 8  (cytoplasm)
   Genes: 520999.6.3241_33.peg or 520999.6.3242_29.peg

14. fumarate reductase, EC 1.3.99.1
   2-Demethylmenaquinol 8 + Fumarate => 2-Demethylmenaquinone 8 + Succinate  (cytoplasm)
   Genes: 520999.6.1869_26.peg or 520999.6.1870_24.peg or 520999.6.1872_22.peg
   MetaNetX MNXR69006

15. succinate dehydrogenase (irreversible), EC 1.3.5.2
   Ubiquinone-8 + Succinate => Fumarate + Ubiquinol-8  (cytoplasm)
   Genes: 520999.6.3241_33.peg or 520999.6.3242_29.peg
   MetaNetX MNXR69008

16. fumarate reductase, EC 1.3.99.1
   Fumarate + Ubiquinol-8 => Ubiquinone-8 + Succinate  (cytoplasm)

17. succinyl-CoA synthetase (ADP-forming), EC 6.2.1.5
   ATP + CoA + Succinate <=> ADP + phosphate + Succinyl-CoA  (cytoplasm)
   Genes: 520999.6.3235_20.peg or 520999.6.3236_21.peg
   MetaNetX MNXR4958

18. succinyl-CoA:enzyme N6-(dihydrolipoyl)lysine S-succinyltransferase, irreversible
   dihydrolipoamide + Succinyl-CoA => S-Succinyldihydrolipoamide + CoA  (cytoplasm)
   Genes: 520999.6.3237_12.peg or 520999.6.3238_11.peg

19. Fumarase, EC 4.2.1.2
   Fumarate + H2O <=> L-malate  (cytoplasm)
   Genes: 520999.6.1345_36.peg or 520999.6.1382_34.peg or 520999.6.2609_36.peg
   Rhea 12463; KEGG R01082; MetaNetX MNXR99705

20. (S)-Malate:FAD oxidoreductase, irreversible
   FAD + L-malate => FADH2 + Oxaloacetate  (cytoplasm)
   Genes: 520999.6.peg.927

21. Malate dehydrogenase (ubiquinone 8 as acceptor), EC 1.1.5.4
   L-malate + Ubiquinone-8 => Oxaloacetate + Ubiquinol-8  (cytoplasm)
   Genes: 520999.6.927_40.peg
   MetaNetX MNXR69427

22. malic enzyme (NAD), EC 1.1.1.38
   L-malate + NAD+ => CO2 + NADH + Pyruvate  (cytoplasm)
   Genes: 520999.6.peg.1346 or 520999.6.peg.2946
   MetaNetX MNXR3470

23. Citrate Lyase, EC 4.1.3.6
   Citrate => Acetate + Oxaloacetate  (cytoplasm)
   Genes: 520999.6.peg.556 and 520999.6.peg.557 and 520999.6.peg.558
   Rhea 10763; KEGG R00362; MetaNetX MNXR96731

24. succinate dehyrdogenase, EC 1.3.99.1
   FADH2 + Ubiquinone-8 <=> FAD + Ubiquinol-8  (cytoplasm)
   Genes: 520999.6.peg.1871 and 520999.6.peg.1872 and 520999.6.peg.3239 and 520999.6.peg.3240 and 520999.6.peg.3241 and 520999.6.peg.3242
   MetaNetX MNXR84240

Genes: 520999.6.3237_12.peg, 520999.6.3238_11.peg, 520999.6.peg.2585, 520999.6.peg.968, 520999.6.peg.556, 520999.6.peg.557, 520999.6.peg.558, 520999.6.1869_26.peg, 520999.6.1870_24.peg, 520999.6.1872_22.peg, 520999.6.1345_36.peg, 520999.6.1382_34.peg, 520999.6.2609_36.peg, 520999.6.1845_7.peg, 520999.6.3618_7.peg, 520999.6.1483_41.peg, 520999.6.peg.927, 520999.6.946_38.peg, 520999.6.927_40.peg, 520999.6.peg.1346, 520999.6.peg.2946, 520999.6.3243.peg, 520999.6.439_20.peg, 520999.6.peg.1869, 520999.6.peg.1870, 520999.6.peg.1871, 520999.6.peg.1872, 520999.6.peg.3239, 520999.6.peg.3240, 520999.6.peg.3241, 520999.6.peg.3242, 520999.6.3241_33.peg, 520999.6.3242_29.peg, 520999.6.3235_20.peg, 520999.6.3236_21.peg